N-glycan degradation in Helicobacter pylori 8A3
Subsystem of AGORA2 Helicobacter pylori 8A3, a genome-scale metabolic model of Helicobacter pylori 8A3, version 2.01. It holds 3 reactions and 3 genes.
Reactions are grouped by the subsystem they have in other AGORA2 strains.

1. CMP-N-acetylneuraminate:alpha-N-acetylneuraminyl-2,3-beta-D-galactoside alpha-2,8-N-acetylneuraminyltransferase (ANANBGANANT)
   CMP-N-acetyl-beta-neuraminate(2-) + alpha-N-acetylneuraminosyl-(2->3)-beta-D-galactosyl-(1->4)-beta-D-glucosylceramide(1-) <-> CMP + GD3 + H+  (cytoplasm)
   Genes: HP8A3_RS02660

2. CMP-N-acetylneuraminate:alpha-N-acetylneuraminyl-2,3-beta-D-galactoside alpha-2,8-N-acetylneuraminyltransferase (ANANGAANT)
   alpha-N-Acetylneuraminyl-2,3-beta-D-galactosyl-R + CMP-N-acetyl-beta-neuraminate(2-) <-> alpha-N-Acetylneuraminyl-2,8-alpha-N-acetylneuraminyl-2,3-beta-D- galactosyl-R + CMP + H+  (cytoplasm)
   Genes: HP8A3_RS02660

3. UDP-alpha-D-galactose:D-galactosyl-(1->4)-beta-D-glucosyl-R 3-beta-galactosyltransferase (GALGGT)
   D-Galactosyl-1,4-beta-D-glucosyl-R + UDP-D-galactose(2-) <-> D-Galactosyl-1,3-beta-D-galactosyl-1,4-beta-D-glucosyl-R + H+ + UDP  (cytoplasm)
   Genes: HP8A3_RS01945 or WP_001142177.1

Genes: HP8A3_RS02660, HP8A3_RS01945, WP_001142177.1